One subsystem of 45067.5 (emmamglass/ProbioticsAndWomensHealth), a genome-scale metabolic model of Legionella lansingensis: 4 reactions and 1 gene.
The model file names no subsystems; reactions are grouped by the subsystem or pathway that their identifiers have in BiGG, VMH, KEGG or MetaCyc, so a group may be only a fragment of its pathway.
Identifiers like prs:B9H02_11275 are KEGG genes, often of other species, which seem to stand in for this genome's matching genes.

reaction | equation | compartment | EC | gene rule | PMID
Glycochenodeoxycholate amidohydrolase | Glycochenodeoxycholate + H2O ⇌ Chenodiol + Glycine | cytosol | 3.5.1.24 | prs:B9H02_11275 | -
Glycocholate amidohydrolase | Glycocholate + H2O ⇌ Cholate + Glycine | cytosol | 3.5.1.24 | prs:B9H02_11275 | -
Taurocholate amidohydrolase | Taurocholate + H2O ⇌ Taurine + Cholate | cytosol | 3.5.1.24 | prs:B9H02_11275 | -
chenodeoxycholoyltaurine amidohydrolase | Taurochenodeoxycholate + H2O ⇌ Taurine + Chenodiol | cytosol | 3.5.1.24, 3.5.1.74 | prs:B9H02_11275 | -

Subsystem: Primary bile acid biosynthesis